1319.3 (emmamglass/PATHGENN): Riboflavin metabolism
Organism: Streptococcus sp. 'group B'
10 reactions and 18 genes.
The model file names no subsystems; reactions are grouped by the subsystem or pathway that their identifiers have in BiGG, VMH, KEGG or MetaCyc, so a group may be only a fragment of its pathway.
Identifiers like bhk:B4U37_06930 are KEGG genes, often of other species, which seem to stand in for this genome's matching genes.

1. 5-amino-6-(5-phosphoribitylamino)uracil phosphatase (rxn31834_c), EC 3.1.3.-, 3.1.3.104
   H2O + 5-Amino-6--5-phosphoribitylaminouracil -> Phosphate + 4--1-D-Ribitylamino-5-aminouracil  (cytosol)
   Genes: bhk:B4U37_06930 or bae:BATR1942_15815 or eas:Entas_1330 or bmet:BMMGA3_09445 or plen:EIM92_08715 or pao:Pat9b_1043 or grc:GI584_04665 or sagl:GBS222_0118 or vig:BKP57_17365 or bso:BSNT_06749

2. 5-amino-6-(D-ribitylamino)uracil butanedionetransferase (rxn32021_c), EC 2.5.1.78
   3-4-dihydroxy-2-butanone4-phosphate + 4--1-D-Ribitylamino-5-aminouracil -> 6-7-Dimethyl-8--1-D-ribityllumazine + 2 H2O + Phosphate + H+  (cytosol)
   Genes: sag:SAG0749

3. 6,7-Dimethyl-8-(1-D-ribityl)lumazine:6,7-dimethyl-8-(1-D-ribityl) (rxn32591_c), EC 2.5.1.9
   H+ + 2 6-7-Dimethyl-8--1-D-ribityllumazine -> Riboflavin + 4--1-D-Ribitylamino-5-aminouracil  (cytosol)
   Genes: sagt:GBSCOH1_0674

4. ATP:riboflavin 5'-phosphotransferase (rxn32424_c), EC 2.7.1.26
   Riboflavin + ATP <-> FMN + ADP  (cytosol)
   Genes: clo:HMPREF0868_0253 or sbr:SY1_23010 or sag:SAG0997

5. ATP:FMN adenylyltransferase (rxn33129_c), EC 2.7.7.2
   ATP + FMN -> FAD + PPi  (cytosol)
   Genes: clo:HMPREF0868_0253 or sbr:SY1_23010 or sag:SAG0997

6. Fmn Hydrolase (rxn38689_c), EC 3.1.3.-, 3.1.3.102, 3.1.3.2
   H2O + FMN -> Phosphate + H+ + Riboflavin  (cytosol)
   Genes: eas:Entas_1330 or pao:Pat9b_1043 or sag:SAG0635

7. 5-Amino-6-(5-Phosphoribitylamino)Uracil:Nadp+ 1'-Oxidoreductase (rxn33143_c), EC 1.1.1.193
   NADP + 5-Amino-6--5-phosphoribitylaminouracil <-> NADPH + H+ + 5-Amino-6--5-phosphoribosylaminouracil  (cytosol)
   Genes: sagi:MSA_8880

8. 3,4-Dihydroxy-2-butanone 4-phosphate synthase (rxn32814_c), EC 4.1.99.12
   D-Ribulose5-phosphate -> Formate + H+ + 3-4-dihydroxy-2-butanone4-phosphate  (cytosol)
   Genes: sagt:GBSCOH1_0675

9. GTP 7,8-8,9-dihydrolase (diphosphate-forming) (rxn32287_c), EC 3.5.4.25
   3 H2O + GTP -> PPi + Formate + 3 H+ + 2,5-Diamino-6-(5'-phosphoribosylamino)-4-pyrimidineone  (cytosol)
   Genes: sagt:GBSCOH1_0675

10. 2,5-Diamino-6-hydroxy-4-(5-phosphoribosylamino)-pyrimidine 2-aminohydrolase (rxn32932_c), EC 3.5.4.26
   2,5-Diamino-6-(5'-phosphoribosylamino)-4-pyrimidineone + H2O + H+ -> 5-Amino-6--5-phosphoribosylaminouracil + NH3  (cytosol)
   Genes: sagi:MSA_8880